Fatty acid biosynthesis in Fimbriimonas ginsengisoli Gsoil 348
Subsystem of KBase model GCF_000724625.1, a genome-scale metabolic model of Fimbriimonas ginsengisoli Gsoil 348. It holds 29 reactions and 20 genes.
The model file names no subsystems; reactions are grouped by the subsystem or pathway that their identifiers have in BiGG, VMH, KEGG or MetaCyc, so a group may be only a fragment of its pathway.

1. biotin-carboxyl-carrier-protein:carbon-dioxide ligase (ADP-forming), EC 6.3.4.14
   ATP + H2CO3 + Holo-[carboxylase] <-> ADP + Phosphate + H+ + Carboxybiotin-carboxyl-carrier protein  (cytosol)
   Genes: OP10G_RS16985 and OP10G_RS23660 and OP10G_RS25505

2. Dodecanoyl-[acyl-carrier protein]:malonyl-CoA C-acyltransferase(decarboxylating, oxoacyl- and enoyl-reducing), EC 1.3.1.9, 2.3.1.86
   NADH + 2 H+ + (2E)-Dodecenoyl-[acp] -> NAD + Dodecanoyl-ACP  (cytosol)
   Genes: OP10G_RS11180

3. dodecanoyl-[acyl-carrier-protein]:malonyl-[acyl-carrier-protein] C-acyltransferase (decarboxylating), EC 2.3.1.179, 2.3.1.180, 2.3.1.41
   Dodecanoyl-ACP + Malonyl-acyl-carrierprotein- -> CO2 + 3-oxotetradecanoyl-acp + ACP  (cytosol)
   Genes: OP10G_RS11035 and OP10G_RS07145

4. (3R)-3-Hydroxytetradecanoyl-[acyl-carrier-protein]:NADP+ oxidoreductase, EC 1.1.1.100, 2.3.1.85, 2.3.1.86
   NADP + HMA <-> NADPH + 3-oxotetradecanoyl-acp  (cytosol)
   Genes: OP10G_RS11590 and OP10G_RS12670 and OP10G_RS19085 and OP10G_RS02870 and OP10G_RS19510 and OP10G_RS16705 and OP10G_RS05735 and OP10G_RS22615 and OP10G_RS17360 and OP10G_RS14370 and OP10G_RS06055 and OP10G_RS07275

5. [Acyl-carrier-protein] acetyltransferase
   CoA + H+ + hexadecanoyl-acp <-> Palmitoyl-CoA + ACP  (cytosol)
   Genes: OP10G_RS07415

6. Malonyl-CoA:[acyl-carrier-protein] S-malonyltransferase, EC 2.3.1.39, 2.3.1.85, 2.3.1.86
   H+ + Malonyl-CoA + ACP <-> CoA + Malonyl-acyl-carrierprotein-  (cytosol)
   Genes: OP10G_RS07415

7. butyryl-[acyl-carrier protein]:malonyl-[acyl-carrier-protein] C-acyltransferase (decarboxylating), EC 2.3.1.179, 2.3.1.180, 2.3.1.41
   Butyryl-ACP + Malonyl-acyl-carrierprotein- -> CO2 + 3-Oxohexanoyl-[acp] + ACP  (cytosol)
   Genes: OP10G_RS11035 and OP10G_RS07145

8. (3R)-3-Hydroxyhexanoyl-[acyl-carrier-protein]:NADP+ oxidoreductase, EC 1.1.1.100, 2.3.1.85, 2.3.1.86
   NADP + D-3-Hydroxyhexanoyl-[acp] <-> NADPH + 3-Oxohexanoyl-[acp]  (cytosol)
   Genes: OP10G_RS11590 and OP10G_RS12670 and OP10G_RS19085 and OP10G_RS19510 and OP10G_RS02870 and OP10G_RS16705 and OP10G_RS05735 and OP10G_RS22615 and OP10G_RS17360 and OP10G_RS14370 and OP10G_RS06055 and OP10G_RS07275

9. acetyl-CoA:[acyl-carrier-protein] S-acetyltransferase, EC 2.3.1.179, 2.3.1.180, 2.3.1.38
   Acetyl-CoA + ACP <-> CoA + Acetyl-ACP  (cytosol)
   Genes: OP10G_RS11035 and OP10G_RS07145

10. Acyl-[acyl-carrier-protein]:malonyl-[acyl-carrier-protein] C-acyltransferase (decarboxylating), EC 2.3.1.179, 2.3.1.180, 2.3.1.41
   Malonyl-acyl-carrierprotein- + Acetyl-ACP -> CO2 + Acetoacetyl-ACP + ACP  (cytosol)
   Genes: OP10G_RS11035 and OP10G_RS07145

11. (3R)-3-Hydroxybutanoyl-[acyl-carrier protein]:NADP+ oxidoreductase, EC 1.1.1.100, 2.3.1.85, 2.3.1.86
   NADP + (R)-3-Hydroxybutanoyl-[acyl-carrier protein] <-> NADPH + Acetoacetyl-ACP  (cytosol)
   Genes: OP10G_RS12670 and OP10G_RS19510 and OP10G_RS11590 and OP10G_RS02870 and OP10G_RS19085 and OP10G_RS16705 and OP10G_RS17360 and OP10G_RS22615 and OP10G_RS05735 and OP10G_RS14370 and OP10G_RS06055 and OP10G_RS07275

12. fatty-acyl-ACP synthase (n-C14:0ACP), mitochondrial
   H2O + 2 NADP + CO2 + Myristoyl-ACP + ACP -> 2 NADPH + 2 H+ + Dodecanoyl-ACP + Malonyl-acyl-carrierprotein-  (cytosol)

13. hexanoyl-[acyl-carrier protein]:malonyl-[acyl-carrier-protein] C-acyltransferase (decarboxylating), EC 2.3.1.179, 2.3.1.180, 2.3.1.41
   H+ + Hexanoyl-ACP + Malonyl-acyl-carrierprotein- -> CO2 + 3-oxooctanoyl-acp + ACP  (cytosol)
   Genes: OP10G_RS11035 and OP10G_RS07145

14. (3R)-3-Hydroxyoctanoyl-[acyl-carrier-protein]:NADP+ oxidoreductase, EC 1.1.1.100, 2.3.1.85, 2.3.1.86
   NADP + (R)-3-Hydroxyoctanoyl-[acyl-carrier protein] <-> NADPH + H+ + 3-oxooctanoyl-acp  (cytosol)
   Genes: OP10G_RS19510 and OP10G_RS12670 and OP10G_RS11590 and OP10G_RS02870 and OP10G_RS19085 and OP10G_RS16705 and OP10G_RS17360 and OP10G_RS22615 and OP10G_RS05735 and OP10G_RS14370 and OP10G_RS06055 and OP10G_RS07275

15. Decanoyl-[acyl-carrier protein]:malonyl-[acyl-carrier-protein] C-acyltransferase (decarboxylating), EC 2.3.1.179, 2.3.1.180, 2.3.1.41
   Decanoyl-ACP + Malonyl-acyl-carrierprotein- -> CO2 + 3-oxododecanoyl-acp + ACP  (cytosol)
   Genes: OP10G_RS11035 and OP10G_RS07145

16. (3R)-3-Hydroxydodecanoyl-[acyl-carrier-protein]:NADP+ oxidoreductase, EC 1.1.1.100, 2.3.1.85, 2.3.1.86
   NADP + D-3-Hydroxydodecanoyl-[acp] <-> NADPH + 3-oxododecanoyl-acp  (cytosol)
   Genes: OP10G_RS19510 and OP10G_RS12670 and OP10G_RS11590 and OP10G_RS02870 and OP10G_RS19085 and OP10G_RS16705 and OP10G_RS17360 and OP10G_RS22615 and OP10G_RS05735 and OP10G_RS14370 and OP10G_RS06055 and OP10G_RS07275

17. Tetradecanoyl-[acyl-carrier protein]:malonyl-[acyl-carrier-protein] C-acyltransferase (decarboxylating), EC 2.3.1.179, 2.3.1.180, 2.3.1.41
   Myristoyl-ACP + Malonyl-acyl-carrierprotein- -> CO2 + 3-oxohexadecanoyl-acp + ACP  (cytosol)
   Genes: OP10G_RS11035 and OP10G_RS07145

18. (3R)-3-Hydroxypalmitoyl-[acyl-carrier-protein]:NADP+ oxidoreductase, EC 1.1.1.100, 2.3.1.85, 2.3.1.86
   NADP + R-3-hydroxypalmitoyl-acyl-carrierprotein- <-> NADPH + 3-oxohexadecanoyl-acp  (cytosol)
   Genes: OP10G_RS11590 and OP10G_RS19510 and OP10G_RS19085 and OP10G_RS02870 and OP10G_RS12670 and OP10G_RS16705 and OP10G_RS05735 and OP10G_RS22615 and OP10G_RS17360 and OP10G_RS14370 and OP10G_RS06055 and OP10G_RS07275

19. Octanoyl-[acyl-carrier protein]:malonyl-[acyl-carrier-protein] C-acyltransferase (decarboxylating), EC 2.3.1.179, 2.3.1.180, 2.3.1.41
   Octanoyl-ACP + Malonyl-acyl-carrierprotein- -> CO2 + 3-oxodecanoyl-acp + ACP  (cytosol)
   Genes: OP10G_RS11035 and OP10G_RS07145

20. (3R)-3-Hydroxydecanoyl-[acyl-carrier-protein]:NADP+ oxidoreductase, EC 1.1.1.100, 2.3.1.85, 2.3.1.86
   NADP + (R)-3-Hydroxydecanoyl-[acyl-carrier protein] <-> NADPH + H+ + 3-oxodecanoyl-acp  (cytosol)
   Genes: OP10G_RS12670 and OP10G_RS19510 and OP10G_RS11590 and OP10G_RS02870 and OP10G_RS19085 and OP10G_RS16705 and OP10G_RS17360 and OP10G_RS22615 and OP10G_RS05735 and OP10G_RS14370 and OP10G_RS06055 and OP10G_RS07275

21. Decanoyl-[acyl-carrier protein]:malonyl-CoA C-acyltransferase(decarboxylating, oxoacyl- and enoyl-reducing), EC 1.3.1.9, 2.3.1.86
   NADH + 2 H+ + (2E)-Decenoyl-[acp] -> NAD + Decanoyl-ACP  (cytosol)
   Genes: OP10G_RS11180

22. Butyryl-[acyl-carrier protein]:malonyl-CoA C-acyltransferase(decarboxylating, oxoacyl- and enoyl-reducing), EC 1.3.1.9, 2.3.1.86
   NADH + 2 H+ + But-2-enoyl-[acyl-carrier protein] -> NAD + Butyryl-ACP  (cytosol)
   Genes: OP10G_RS11180

23. rxn07579, EC 1.3.1.-, 1.3.1.9
   NADH + H+ + (2E)-Octadecenoyl-[acp] <-> NAD + Stearoyl-[acyl-carrier protein]  (cytosol)
   Genes: OP10G_RS11180

24. fatty-acid--CoA ligase (hexadecenoate), peroxisomal
   ATP + CoA + hexadecenoate -> PPi + AMP + Hexadecenoyl-CoA  (cytosol)
   Genes: OP10G_RS08265

25. Octanoyl-[acyl-carrier protein]:malonyl-CoA C-acyltransferase(decarboxylating, oxoacyl- and enoyl-reducing), EC 1.3.1.9, 2.3.1.86
   NADH + H+ + (2E)-Octenoyl-[acp] -> NAD + Octanoyl-ACP  (cytosol)
   Genes: OP10G_RS11180

26. Palmitate:CoA ligase (AMP-forming), EC 6.2.1.3
   ATP + CoA + Palmitate -> PPi + AMP + H+ + Palmitoyl-CoA  (cytosol)
   Genes: OP10G_RS08265

27. Hexadecanoyl-[acyl-carrier protein]:malonyl-CoA C-acyltransferase(decarboxylating, oxoacyl- and enoyl-reducing), EC 1.3.1.9, 2.3.1.86
   NADH + H+ + (2E)-Hexadecenoyl-[acp] -> NAD + hexadecanoyl-acp  (cytosol)
   Genes: OP10G_RS11180

28. Tetradecanoyl-[acyl-carrier protein]:malonyl-CoA C-acyltransferase(decarboxylating, oxoacyl- and enoyl-reducing), EC 1.3.1.9, 2.3.1.86
   NADH + 2 H+ + (2E)-Tetradecenoyl-[acp] -> NAD + Myristoyl-ACP  (cytosol)
   Genes: OP10G_RS11180

29. Hexanoyl-[acyl-carrier protein]:malonyl-CoA C-acyltransferase(decarboxylating, oxoacyl- and enoyl-reducing), EC 1.3.1.9, 2.3.1.86
   NADH + H+ + (2E)-Hexenoyl-[acp] -> NAD + Hexanoyl-ACP  (cytosol)
   Genes: OP10G_RS11180

Genes: OP10G_RS11035, OP10G_RS07145, OP10G_RS16985, OP10G_RS23660, OP10G_RS25505, OP10G_RS11180, OP10G_RS07415, OP10G_RS11590, OP10G_RS19510, OP10G_RS19085, OP10G_RS02870, OP10G_RS12670, OP10G_RS16705, OP10G_RS05735, OP10G_RS22615, OP10G_RS17360, OP10G_RS14370, OP10G_RS06055, OP10G_RS07275, OP10G_RS08265